Path2Models BMID000000141547: Thiamine metabolism
Organism: Bacillus subtilis subsp. subtilis str. RO-NN-1
15 reactions and 14 genes.
The model assigns no subsystems; reactions are grouped by the KEGG pathway of their KEGG reaction, so a group may be only a fragment of its pathway. Arrows are two-way because the pipeline did not curate directions.

- Thiamin triphosphate + ADP ⇌ ATP + Thiamine diphosphate in the intracellular. ATP:thiamine-diphosphate phosphotransferase (EC 2.7.4.15, 2.7.6.2), encoded by I33_1767.
- ATP + thiamine(1+) monophosphate(2-) ⇌ ADP + Thiamine diphosphate in the intracellular. ATP:thiamin-phosphate phosphotransferase (EC 2.7.4.16), encoded by I33_0685.
- H(+) + AMP + Thiamine diphosphate ⇌ ATP + Thiamine in the intracellular. ATP:thiamine diphosphotransferase (EC 2.7.6.2), encoded by I33_1767.
- H2O + Thiamine ⇌ H(+) + 4-amino-5-hydroxymethyl-2-methylpyrimidine + 5-(2-hydroxyethyl)-4-methylthiazole in the intracellular. Thiamin hydrolase (EC 3.5.99.2), encoded by I33_1299.
- 4-amino-5-hydroxymethyl-2-methylpyrimidine ⇌ 5-amino-1-(5-phosphonato-D-ribosyl)imidazol-3-ium in the intracellular. R03472, encoded by I33_1003.
- H(+) + ADP + 4-amino-2-methyl-5-phosphonatomethylpyrimidine(2-) ⇌ ATP + 4-amino-5-hydroxymethyl-2-methylpyrimidine in the intracellular. ATP:4-amino-5-hydroxymethyl-2-methylpyrimidine 5-phosphotransferase (EC 2.7.1.49), encoded by I33_1305.
- H(+) + ADP + 4-methyl-5-(2-phosphonatooxyethyl)thiazole(2-) ⇌ ATP + 5-(2-hydroxyethyl)-4-methylthiazole in the intracellular. ATP:4-methyl-5-(2-hydroxyethyl)-thiazole 2-phosphotransferase (EC 2.7.1.50), encoded by I33_3982.
- H2O + Thiamine diphosphate ⇌ H(+) + thiamine(1+) monophosphate(2-) + phosphate in the intracellular. Thiamin diphosphate phosphohydrolase (EC 3.6.1.15), encoded by I33_0685.
- H(+) + 2-Methyl-4-amino-5-hydroxymethylpyrimidine diphosphate + 4-methyl-5-(2-phosphonatooxyethyl)thiazole(2-) ⇌ diphosphate(3-) + thiamine(1+) monophosphate(2-) in the intracellular. 2-methyl-4-amino-5-hydroxymethylpyrimidine-diphosphate:4-methyl-5-(2-phosphoethyl)-thiazole 2-methyl-4-aminopyridine-5-methenyltransferase (EC 2.5.1.3), encoded by I33_3981.
- Thiamin triphosphate + H2O ⇌ H(+) + Thiamine diphosphate + phosphate in the intracellular. Thiamin-triphosphate phosphohydrolase (EC 3.6.1.28), encoded by I33_1767.
- 2-iminoacetate ⇌ glycine in the intracellular. glycine oxidase (EC 1.4.3.19), encoded by I33_1301.
- L-cysteine zwitterion + [Enzyme]-cysteine ⇌ L-alanine zwitterion + [Enzyme]-S-sulfanylcysteine in the intracellular. L-cysteine:[ThiI] sulfurtransferase (EC 2.8.1.7), encoded by I33_2796 or I33_2836 or I33_3011 or I33_3373.
- [Enzyme]-S-sulfanylcysteine + C15813 ⇌ C15814 in the intracellular. R07461, encoded by I33_3010.
- 2-Methyl-4-amino-5-hydroxymethylpyrimidine diphosphate + ADP ⇌ ATP + 4-amino-2-methyl-5-phosphonatomethylpyrimidine(2-) in the intracellular. ATP:4-amino-2-methyl-5-phosphomethylpyrimidine phosphotransferase (EC 2.7.4.7), encoded by I33_1305.
- H(+) + pyruvate + D-glyceraldehyde 3-phosphate ⇌ CO(2) + 1-deoxy-D-xylulose 5-phosphate(2-) in the intracellular. 1-Deoxy-D-xylulose-5-phosphate pyruvate-lyase (carboxylating) (EC 2.2.1.7), encoded by I33_2507.

Genes: I33_1767, I33_0685, I33_1299, I33_1301, I33_3010, I33_2796, I33_2836, I33_3011, I33_3373, I33_1003, I33_3982, I33_1305, I33_3981, I33_2507